Glycolysis / Gluconeogenesis in an organism or community that the file does not name
Subsystem of EromaleaeSJ2008 (maureencarey/paradigm), a genome-scale metabolic model of an organism or community that the file does not name. It holds 12 reactions and 12 genes.
The model file names no subsystems; reactions are grouped by the subsystem or pathway that their identifiers have in BiGG, VMH, KEGG or MetaCyc, so a group may be only a fragment of its pathway.

1. Triose-phosphate isomerase (TPI), EC 5.3.1.1
   Dihydroxyacetone phosphate → Glyceraldehyde 3-phosphate  (cytosol)
   Genes: EROM_050290-t26_1-p1 or EROM_110100-t26_1-p1

2. Glyceraldehyde-3-phosphate dehydrogenase (GAPD), EC 1.2.1.12, 1.2.1.59
   Glyceraldehyde 3-phosphate + Nicotinamide adenine dinucleotide + Phosphate → 3-Phospho-D-glyceroyl phosphate + H+ + Nicotinamide adenine dinucleotide - reduced  (cytosol)
   Genes: EROM_070750-t26_1-p1

3. Diphosphoglyceromutase (DPGM), EC 5.4.2.4
   3-Phospho-D-glyceroyl phosphate → 2 3 Disphospho D glycerate + H+  (cytosol)
   Genes: EROM_100940-t26_1-p1

4. Enolase (ENO), EC 4.2.1.11
   D-Glycerate 2-phosphate → H2O + Phosphoenolpyruvate  (cytosol)
   Genes: EROM_101580-t26_1-p1

5. Pyruvate kinase (PYK), EC 2.7.1.40
   ADP + H+ + Phosphoenolpyruvate → ATP + Pyruvate  (cytosol)
   Genes: EROM_091040-t26_1-p1

6. Pyruvate dehydrogenase (PDH), EC 1.2.4.1, 1.8.1.4, 1.2.1.51, 2.3.1.12
   Coenzyme A + Nicotinamide adenine dinucleotide + Pyruvate → Acetyl-CoA + CO2 + Nicotinamide adenine dinucleotide - reduced  (cytosol)
   Genes: (EROM_041150-t26_1-p1 and EROM_091460-t26_1-p1) or EROM_041150-t26_1-p1

7. Phosphoglycerate mutase (PGM), EC 5.4.2.11, 5.4.2.12, 5.4.2.1
   D-Glycerate 2-phosphate → 3-Phospho-D-glycerate  (cytosol)
   Genes: EROM_100940-t26_1-p1

8. Phosphoglycerate kinase (PGK), EC 2.7.2.3
   3-Phospho-D-glycerate + ATP → 3-Phospho-D-glyceroyl phosphate + ADP  (cytosol)
   Genes: EROM_050290-t26_1-p1

9. Alcohol dehydrogenase (ethanol, NADP) (ALCD2y), EC 1.1.1.71, 1.1.1.2
   Ethanol + Nicotinamide adenine dinucleotide phosphate → Acetaldehyde + H+ + Nicotinamide adenine dinucleotide phosphate - reduced  (cytosol)
   Genes: EROM_010770-t26_1-p1

10. Phosphoglucomutase (PGCM), EC 5.4.2.2, 5.4.2.5
   D-Glucose 1-phosphate → Alpha-D-glucose 6 phosphate  (cytosol)
   Genes: EROM_030240-t26_1-p1

11. Glucose-6-phosphate isomerase (PGI), EC 5.3.1.9
   D-Glucose 6-phosphate → D-Fructose 6-phosphate  (cytosol)
   Genes: EROM_050660-t26_1-p1

12. Phosphofructokinase (PFK), EC 2.7.1.11
   ATP + D-Fructose 6-phosphate → ADP + D-Fructose 1,6-bisphosphate + H+  (cytosol)
   Genes: (EROM_030580-t26_1-p1 and EROM_030580-t26_1-p1) or EROM_030580-t26_1-p1